SRR9220197.asm1 (Gibbons-Lab/2021_microbiome_course_data): Aromatic Compound degradation
Organism: an organism or community that the file does not name
5 reactions and 3 genes.
The model file names no subsystems; reactions are grouped by the subsystem or pathway that their identifiers have in BiGG, VMH, KEGG or MetaCyc, so a group may be only a fragment of its pathway.

1. Benzyl alcohol dehydrogenase (BZALDH), EC 1.1.1.1, 1.1.1.21, 1.1.1.90
   Benzyl alcohol + NAD+ <=> Benzaldehyde + H+ + NADH  (cytosol)
   Genes: k141_62_122

2. Benzaldehyde dehydrogenase (BZDH), EC 1.2.1.28, 1.2.1.29
   Benzaldehyde + H2O + NAD+ <=> Benzoate + 2 H+ + NADH  (cytosol)

3. Succinyl:benzoate CoA transferase (SUCBZT1)
   Benzoate + 4 H+ + Succinyl-CoA <=> Benzoyl-CoA + Succinate  (cytosol)

4. Benzoylsuccinyl-CoA thiolase (BSCT)
   CoA + 4 H+ + O-Succinylbenzoyl-CoA <=> Benzoyl-CoA + Succinyl-CoA  (cytosol)

5. 2-[hydroxy(phenyl)methyl]-succinyl-CoA dehydrogenase (HMPSCD)
   (Hydroxymethylphenyl)succinyl-CoA + NAD+ <=> H+ + NADH + O-Succinylbenzoyl-CoA  (cytosol)
   Genes: k141_21_388 and k141_21_85